Cardiolipin Biosynthesis CL(13:0/a-13:0/i-17:0/19:0) (SMP0196371)

Organism: Homo sapiens
Category: Metabolite Pathway / Metabolic

Description
Cardiolipin (CL) is an important component of the inner mitochondrial membrane where it constitutes about 20% of the total lipid composition. It is essential for the optimal function of numerous enzymes that are involved in mitochondrial energy metabolism (Wikipedia). Cardiolipin biosynthesis occurs mainly in the mitochondria, but there also exists an alternative synthesis route for CDP-diacylglycerol that takes place in the endoplasmic reticulum. This second route may supplement this pathway. All membrane-localized enzymes are coloured dark green in the image. First, dihydroxyacetone phosphate (or glycerone phosphate) from glycolysis is used by the cytosolic enzyme glycerol-3-phosphate dehydrogenase [NAD(+)] to synthesize sn-glycerol 3-phosphate. Second, the mitochondrial outer membrane enzyme glycerol-3-phosphate acyltransferase esterifies an acyl-group to the sn-1 position of sn-glycerol 3-phosphate to form 1-acyl-sn-glycerol 3-phosphate (lysophosphatidic acid or LPA). Third, the enzyme 1-acyl-sn-glycerol-3-phosphate acyltransferase converts LPA into phosphatidic acid (PA or 1,2-diacyl-sn-glycerol 3-phosphate) by esterifying an acyl-group to the sn-2 position of the glycerol backbone. PA is then transferred to the inner mitochondrial membrane to continue cardiolipin synthesis. Fourth, magnesium-dependent phosphatidate cytidylyltransferase catalyzes the conversion of PA into CDP-diacylglycerol. Fifth, CDP-diacylglycerol--glycerol-3-phosphate 3-phosphatidyltransferase synthesizes phosphatidylglycerophosphate (PGP). Sixth, phosphatidylglycerophosphatase and protein-tyrosine phosphatase dephosphorylates PGP to form phosphatidylglycerol (PG). Last, cardiolipin synthase catalyzes the synthesis of cardiolipin by transferring a phosphatidyl group from a second CDP-diacylglycerol to PG. It requires a divalent metal cation cofactor.

References
PMID 16678169, PMID 21173190, PMID 22409430, PMID 16460752, PMID 24549054, PMID 7772607, PMID 14702039, PMID 17974005